One subsystem of filtered-Reactions.tbl (DriesClose/Validation-PaRMMoSaHN), a genome-scale metabolic model of an organism or community that the file does not name: 6 reactions and 2 genes.

1. D-glucose-6-phosphate aldose-ketose-isomerase, EC 5.3.1.9
   D-glucose-6-phosphate <-> D-fructose-6-phosphate  (cytosol)
   Genes: BCPNCO_13750

2. D-mannose-6-phosphate aldose-ketose-isomerase, EC 5.3.1.8
   D-mannose-6-phosphate <-> D-fructose-6-phosphate  (cytosol)
   Genes: BCPNCO_14920

3. beta-D-Glucose 6-phosphate ketol-isomerase, EC 5.3.1.9
   beta-D-Glucose 6-phosphate <-> D-fructose-6-phosphate  (cytosol)
   Genes: BCPNCO_13750

4. alpha-D-Glucose 6-phosphate ketol-isomerase, EC 5.3.1.9
   D-glucose-6-phosphate <-> beta-D-Glucose 6-phosphate  (cytosol)
   Genes: BCPNCO_13750

5. D-mannose-6-phosphate aldose-ketose-isomerase, EC 5.3.1.8
   D-mannose-6-phosphate <-> 6-O-phosphonato-beta-D-fructofuranose  (cytosol)
   Genes: BCPNCO_14920

6. alpha-D-Glucose 6-phosphate ketol-isomerase, EC 5.3.1.9
   6-O-phosphonato-alpha-D-glucopyranose <-> 6-O-phosphonato-beta-D-fructofuranose  (cytosol)
   Genes: BCPNCO_13750

Subsystem: 1,5-anhydrofructose degradation